One subsystem of iNS937 (AdrianoSilva19/Lipid_GEM), a genome-scale metabolic model of an organism or community that the file does not name: 24 reactions and 17 genes.

- S-Adenosyl-L-homocysteine + H2O ⇌ Adenosine + L-Homocysteine in the cytoplasm. adenosylhomocysteinase, encoded by evm.model.NODE_2080_length_84521_cov_33.951492.8.
- S-Adenosyl-L-homocysteine + H2O ⇌ Adenosine + L-Homocysteine in the mitochondrion. adenosylhomocysteinase, mitochondria (EC 3.3.1.1), encoded by evm.model.NODE_2080_length_84521_cov_33.951492.8.
- H+ + L-Homocysteine + 5-Methyltetrahydropteroyltri-L-glutamate → Tetrahydropteroyltri-L-glutamate + L-Methionine in the mitochondrion. 5-methyltetrahydropteroyltriglutamate---homocysteine S-methyltransferase (EC 2.1.1.14), encoded by evm.model.NODE_4259_length_5067_cov_40.422737.1.
- ATP + H2O + L-Methionine → S-Adenosyl-L-methionine + H+ + Phosphate + Diphosphate in the mitochondrion. methionine adenosyltransferase, mitochondria (EC 2.5.1.6), encoded by NSV4U003451.m.19989.
- O-Acetyl-L-homoserine + Hydrogen sulfide → Acetate + L-Homocysteine in the H. O-acetyl-L-homoserine:hydrogen sulfide S-(3-amino-3-carboxypropyl)transferase (EC 2.5.1.49), encoded by evm.model.NODE_2203_length_77821_cov_30.681860.11.
- O-Acetyl-L-homoserine + L-Cysteine → Acetate + L-Cystathionine + H+ in the H. O-Acetyl-L-homoserine succinate-lyase (EC 2.5.1.48), encoded by evm.model.NODE_2203_length_77821_cov_30.681860.11.
- L-Cystathionine + H2O → L-Homocysteine + Ammonium + Pyruvate in the H. cystathionine beta-lyase (EC 4.4.1.8), encoded by evm.model.NODE_1340_length_17342_cov_42.998672.2.
- L-Cysteine + O-Phospho-L-homoserine → L-Cystathionine + Phosphate in the H. cystathione synthase (EC 4.2.1.22), encoded by evm.model.NODE_2203_length_77821_cov_30.681860.11.
- S-Adenosyl-L-methionine + DNA cytosine → S-Adenosyl-L-homocysteine + DNA 5-methylcytosine + H+ in the nucleus. DNA (cytosine-5-)-methyltransferase (EC 2.1.1.37), encoded by NSV4U022279.m.39846.
- S-Adenosylmethioninamine + Putrescine → 5-Methylthioadenosine + H+ + Spermidine in the mitochondrion. S-adenosylmethioninamine:putrescine 3-aminopropyltransferase, mitochondria (EC 2.5.1.16), encoded by evm.model.NODE_804_length_52970_cov_34.062695.8.
- 1,2-Dihydroxy-5-(methylthio)pent-1-en-3-one + O2 → 2-Keto-4-methylthiobutyric acid + Formate + H+ in the cytoplasm. acireductone dioxygenase (EC 1.13.11.54), encoded by NSV4U005022.m.22361 or NSV4U006751.m.24723.
- 2-Keto-4-methylthiobutyric acid + L-Glutamate → 2-Oxoglutarate + L-Methionine in the cytoplasm. methionine-oxoglutarate transaminase, no gene assigned.
- ATP + H2O + L-Methionine → S-Adenosyl-L-methionine + Phosphate + Diphosphate in the cytoplasm. methionine adenosyltransferase, encoded by NSV4U003451.m.19989.
- S-Adenosyl-L-methionine + H+ → S-Adenosylmethioninamine + CO2 in the cytoplasm. S-adenosyl-L-methionine carboxy-lyase, encoded by NSV4U000132.m.14056 or NSV4U000405.m.14683 or NSV4U001493.m.16768.
- S-Adenosylmethioninamine + Putrescine → 5-Methylthioadenosine + H+ + Spermidine in the cytoplasm. S-adenosylmethioninamine:putrescine 3-aminopropyltransferase, encoded by evm.model.NODE_804_length_52970_cov_34.062695.8.
- 5-Methylthioadenosine + Phosphate → 5-Methylthio-5-deoxy-D-ribose 1-phosphate + Adenine in the cytoplasm. S-methyl-5'-thioadenosine phosphorylase, encoded by evm.model.NODE_16770_length_116340_cov_30.944723.17.
- 5-Methylthio-5-deoxy-D-ribose 1-phosphate → 5-Methylthio-5-deoxy-D-ribulose 1-phosphate in the cytoplasm. S-methyl-5-thioribose-1-phosphate isomerase, encoded by evm.model.NODE_12998_length_82613_cov_45.756855.18.
- 5-Methylthio-5-deoxy-D-ribulose 1-phosphate ⇌ 2,3-diketo-5-methylthio-1-phosphopentane + H2O in the cytoplasm. S-Methyl-5-thio-D-ribulose-1-phosphate hydro-lyase, no gene assigned.
- 2,3-diketo-5-methylthio-1-phosphopentane → 2-Hydroxy-3-keto-5-methylthiopentenyl-1-phosphate + H+ in the cytoplasm. acireductone synthase (EC 3.1.3.77, 5.3.2.5), no gene assigned.
- 2-Hydroxy-3-keto-5-methylthiopentenyl-1-phosphate + H2O → 1,2-Dihydroxy-5-(methylthio)pent-1-en-3-one + Phosphate in the cytoplasm. acireductone synthase, phosphate forming, no gene assigned.
- 1,2-Dihydroxy-5-(methylthio)pent-1-en-3-one + O2 → 3-(Methylthio)propionic acid + Carbon monoxide + Formate + H+ in the cytoplasm. acireductone dioxygenase, CO forming, encoded by NSV4U005022.m.22361 or NSV4U006751.m.24723.
- 5-Methylthioadenosine + H2O → 5-Methylthio-D-ribose + Adenine in the cytoplasm. methylthioadenosine nucleosidase - adenosylhomocysteine nucleosidase (EC 3.2.2.16, 3.2.2.9), encoded by NSV4U009019.m.27710.
- ATP + L-Methionine + tRNA(Met) → AMP + L-Methionyl-tRNA (Met) + Diphosphate in the cytoplasm. methionine---tRNA ligase, encoded by evm.model.NODE_16770_length_116340_cov_30.944723.15.
- 10-Formyltetrahydrofolate + L-Methionyl-tRNA (Met) → N-Formylmethionyl-tRNA + H+ + 5,6,7,8-Tetrahydrofolate in the cytoplasm. methionyl-tRNA formyltransferase, encoded by NSV4U004631.m.21767.

Genes: NSV4U005022.m.22361, NSV4U006751.m.24723, evm.model.NODE_2080_length_84521_cov_33.951492.8, evm.model.NODE_2203_length_77821_cov_30.681860.11, evm.model.NODE_1340_length_17342_cov_42.998672.2, NSV4U022279.m.39846, evm.model.NODE_16770_length_116340_cov_30.944723.17, evm.model.NODE_12998_length_82613_cov_45.756855.18, NSV4U003451.m.19989, NSV4U004631.m.21767, evm.model.NODE_16770_length_116340_cov_30.944723.15, evm.model.NODE_4259_length_5067_cov_40.422737.1, NSV4U000132.m.14056, NSV4U000405.m.14683, NSV4U001493.m.16768, evm.model.NODE_804_length_52970_cov_34.062695.8, NSV4U009019.m.27710

Subsystem: Methionine metabolism